PWY-7033, PWY-5885 in an organism or community that the file does not name
Subsystem of Generated from BioCyc Pathway/Genome Database (bernardnguyen/RetSynth), a genome-scale metabolic model of an organism or community that the file does not name. It holds 3 reactions and 1 gene.

- docosanoyl-CoA + NADH + H+ => docosanal + CoA + NAD+ in the CCO-CYTOSOL. RXN-13273-CPD-7879/CO-A/NAD//CPD-10279/NADH/PROTON.41. (EC 1.2.1.-), encoded by G-15090.
- icosanoyl-CoA + NADH + H+ => icosanal + CoA + NAD+ in the CCO-CYTOSOL. RXN-13273-CPD-7882/CO-A/NAD//CPD-9965/NADH/PROTON.40. (EC 1.2.1.-), encoded by G-15090.
- myristoyl-CoA + NADH + H+ => tetradecanal + CoA + NAD+ in the CCO-CYTOSOL. RXN-13273-CPD-7886/CO-A/NAD//TETRADECANOYL-COA/NADH/PROTON.49. (EC 1.2.1.-), encoded by G-15090.